One subsystem of GCF_001425355 (apachecolab/GEM-Generation-Pipeline), a genome-scale metabolic model of an organism or community that the file does not name: 150 reactions and 45 genes.
The model file names no subsystems; reactions are grouped by the subsystem or pathway that their identifiers have in BiGG, VMH, KEGG or MetaCyc, so a group may be only a fragment of its pathway.

- 1,2-Diacyl-sn-glycerol (didodecanoyl, n-C12:0) [periplasm] → 1,2-Diacyl-sn-glycerol (didodecanoyl, n-C12:0) [cytosol]. 1,2 diacylglycerol transport via flipping (periplasm to cytoplasm, n-C12:0), no gene assigned.
- 1,2-Diacyl-sn-glycerol (ditetradecanoyl, n-C14:0) [periplasm] → 1,2-Diacyl-sn-glycerol (ditetradecanoyl, n-C14:0) [cytosol]. 1,2 diacylglycerol transport via flipping (periplasm to cytoplasm, n-C14:0), no gene assigned.
- 1,2-Diacyl-sn-glycerol (ditetradec-7-enoyl, n-C14:1) [periplasm] → 1,2-Diacyl-sn-glycerol (ditetradec-7-enoyl, n-C14:1) [cytosol]. 1,2 diacylglycerol transport via flipping (periplasm to cytoplasm, n-C14:1), no gene assigned.
- 1,2-Diacyl-sn-glycerol (dihexadecanoyl, n-C16:0) [periplasm] → 1,2-Diacyl-sn-glycerol (dihexadecanoyl, n-C16:0) [cytosol]. 1,2 diacylglycerol transport via flipping (periplasm to cytoplasm, n-C16:0), no gene assigned.
- 1,2-Diacyl-sn-glycerol (dihexadec-9-enoyl, n-C16:1) [periplasm] → 1,2-Diacyl-sn-glycerol (dihexadec-9-enoyl, n-C16:1) [cytosol]. 1,2 diacylglycerol transport via flipping (periplasm to cytoplasm, n-C16:1), no gene assigned.
- 1,2-Diacyl-sn-glycerol (dioctadecanoyl, n-C18:0) [periplasm] → 1,2-Diacyl-sn-glycerol (dioctadecanoyl, n-C18:0) [cytosol]. 1,2 diacylglycerol transport via flipping (periplasm to cytoplasm, n-C18:0), no gene assigned.
- 1,2-Diacyl-sn-glycerol (dioctadec-11-enoyl, n-C18:1) [periplasm] → 1,2-Diacyl-sn-glycerol (dioctadec-11-enoyl, n-C18:1) [cytosol]. 1,2 diacylglycerol transport via flipping (periplasm to cytoplasm, n-C18:1), no gene assigned.
- 1,4-alpha-D-glucan [periplasm] + ATP [cytosol] + H2O [cytosol] → 1,4-alpha-D-glucan [cytosol] + ADP [cytosol] + H+ [cytosol] + Phosphate [cytosol]. 1,4-alpha-D-glucan transport via ABC system (periplasm), no gene assigned.
- 2,5-diketo-D-gluconate [periplasm] + H+ [periplasm] → 2,5-diketo-D-gluconate [cytosol] + H+ [cytosol]. 2 5 diketo D gluconate transport via proton symport  reversible  periplasm, no gene assigned.
- 2-Acyl-sn-glycero-3-phosphoethanolamine (n-C12:0) [periplasm] → 2-Acyl-sn-glycero-3-phosphoethanolamine (n-C12:0) [cytosol]. 2-Acyl-sn-glycero-3-phosphoethanolamine (n-C12:0) transporter via facilitated diffusion (periplasm), no gene assigned.
- 2-Acyl-sn-glycero-3-phosphoethanolamine (n-C14:1) [periplasm] → 2-Acyl-sn-glycero-3-phosphoethanolamine (n-C14:1) [cytosol]. 2-Acyl-sn-glycero-3-phosphoethanolamine (n-C14:1) transporter via facilitated diffusion (periplasm), no gene assigned.
- 2-Acyl-sn-glycero-3-phosphoethanolamine (n-C16:1) [periplasm] → 2-Acyl-sn-glycero-3-phosphoethanolamine (n-C16:1) [cytosol]. 2-Acyl-sn-glycero-3-phosphoethanolamine (n-C16:1) transporter via facilitated diffusion (periplasm), no gene assigned.
- 2-Acyl-sn-glycero-3-phosphoglycerol (n-C12:0) [periplasm] → 2-Acyl-sn-glycero-3-phosphoglycerol (n-C12:0) [cytosol]. 2-Acyl-sn-glycero-3-phosphoglycerol (n-C12:0) transporter via facilitated diffusion (periplasm), no gene assigned.
- 2-Acyl-sn-glycero-3-phosphoglycerol (n-C14:0) [periplasm] → 2-Acyl-sn-glycero-3-phosphoglycerol (n-C14:0) [cytosol]. 2-Acyl-sn-glycero-3-phosphoglycerol (n-C14:0) transporter via facilitated diffusion (periplasm), no gene assigned.
- 2-Acyl-sn-glycero-3-phosphoglycerol (n-C14:1) [periplasm] → 2-Acyl-sn-glycero-3-phosphoglycerol (n-C14:1) [cytosol]. 2-Acyl-sn-glycero-3-phosphoglycerol (n-C14:1) transporter via facilitated diffusion (periplasm), no gene assigned.
- 2-Acyl-sn-glycero-3-phosphoglycerol (n-C16:1) [periplasm] → 2-Acyl-sn-glycero-3-phosphoglycerol (n-C16:1) [cytosol]. 2-Acyl-sn-glycero-3-phosphoglycerol (n-C16:1) transporter via facilitated diffusion (periplasm), no gene assigned.
- 2-Acyl-sn-glycero-3-phosphoglycerol (n-C18:0) [periplasm] → 2-Acyl-sn-glycero-3-phosphoglycerol (n-C18:0) [cytosol]. 2-Acyl-sn-glycero-3-phosphoglycerol (n-C18:0) transporter via facilitated diffusion (periplasm), no gene assigned.
- 2-Acyl-sn-glycero-3-phosphoglycerol (n-C18:1) [periplasm] → 2-Acyl-sn-glycero-3-phosphoglycerol (n-C18:1) [cytosol]. 2-Acyl-sn-glycero-3-phosphoglycerol (n-C18:1) transporter via facilitated diffusion (periplasm), no gene assigned.
- 2-Dehydro-D-gluconate [periplasm] + H+ [periplasm] → 2-Dehydro-D-gluconate [cytosol] + H+ [cytosol]. 2 ketogluconate transporter, no gene assigned.
- 3-Methylbutanoic acid [periplasm] + Sodium [periplasm] → 3-Methylbutanoic acid [cytosol] + Sodium [cytosol]. Na+/Isovalerate symport (periplasm), no gene assigned.
- 3-Oxoadipate [periplasm] + H+ [periplasm] → 3-Oxoadipate [cytosol] + H+ [cytosol]. 3OXOADPt LPAREN pp RPAREN, encoded by WP_055979857.1.
- 3,4-Dihydroxybenzoate [periplasm] + H+ [periplasm] → 3,4-Dihydroxybenzoate [cytosol] + H+ [cytosol]. 3,4DHBZ1t LPAREN pp RPAREN, no gene assigned.
- 4-Hydroxybenzoate [cytosol] + H+ [periplasm] → 4-Hydroxybenzoate [periplasm] + H+ [cytosol]. 4-hydroxybenzoate transport out via antiporter, encoded by WP_055980682.1.
- Acetate [periplasm] + H+ [periplasm] → Acetate [cytosol] + H+ [cytosol]. Acetate transport out via proton symport (periplasm), no gene assigned.
- Adenosine [periplasm] + H+ [periplasm] → Adenosine [cytosol] + H+ [cytosol]. Adenosine transport in via proton symport (periplasm), encoded by WP_055987264.1.
- 2-Oxoglutarate [periplasm] + H+ [periplasm] → 2-Oxoglutarate [cytosol] + H+ [cytosol]. 2-oxoglutarate reversible transport via symport (periplasm), encoded by WP_055979857.1 or WP_055983908.1.
- D-Alanyl-D-alanine [periplasm] + ATP [cytosol] + H2O [cytosol] → ADP [cytosol] + D-Alanyl-D-alanine [cytosol] + H+ [cytosol] + Phosphate [cytosol]. D-alanyl-D-alanine (DalaDala) transport via ABC system (periplasm), no gene assigned.
- Ampicillin [periplasm] → Ampicillin [cytosol]. Ampicilin transport  periplasm, no gene assigned.
- Agmatine [cytosol] + L-Arginine [periplasm] ⇌ Agmatine [periplasm] + L-Arginine [cytosol]. Arginine/agmatine antiport (periplasm), no gene assigned.
- Arsenate [periplasm] + H+ [periplasm] → Arsenate [cytosol] + H+ [cytosol]. Arsenate reversible transport via symport (periplasm), encoded by WP_055982910.1.
- Butyrate (n-C4:0) [periplasm] + H+ [periplasm] → Butyrate (n-C4:0) [cytosol] + H+ [cytosol]. Butyrate transport via proton symport, reversible (periplasm), no gene assigned.
- Benzoate [periplasm] + H+ [periplasm] → Benzoate [cytosol] + H+ [cytosol]. Benzoate transport in via proton symport (periplasm), no gene assigned.
- Catechol [periplasm] ⇌ Catechol [cytosol]. Catechol transport via diffusion   periplasm, no gene assigned.
- Chloramphenicol [periplasm] → Chloramphenicol [cytosol]. Chloramphenicol transport via diffusion  periplasm to cytosol, no gene assigned.
- CO2 [periplasm] ⇌ CO2 [cytosol]. CO2 transporter via diffusion (periplasm), spontaneous (no gene).
- ATP [cytosol] + L-Carnitine [periplasm] + H2O [cytosol] → ADP [cytosol] + L-Carnitine [cytosol] + H+ [cytosol] + Phosphate [cytosol]. L-carnitine transport via ABC system (periplasm), encoded by WP_055981808.1.
- Cytidine [periplasm] + H+ [periplasm] → Cytidine [cytosol] + H+ [cytosol]. Cytidine transport in via proton symport (periplasm), encoded by WP_055987264.1.
- Carbon monoxide [periplasm] ⇌ Carbon monoxide [cytosol]. Co transport via diffusion (periplasm to cytosol), spontaneous (no gene).
- Deoxyadenosine [periplasm] + H+ [periplasm] → Deoxyadenosine [cytosol] + H+ [cytosol]. Deoxyadenosine transport in via proton symport (periplasm), encoded by WP_055987264.1.
- D-Alanine [periplasm] + H+ [periplasm] → D-Alanine [cytosol] + H+ [cytosol]. D-alanine transport in via proton symport (periplasm), no gene assigned.
- Deoxycytidine [periplasm] + H+ [periplasm] → Deoxycytidine [cytosol] + H+ [cytosol]. Deoxycytidine transport in via proton symport (periplasm), encoded by WP_055987264.1.
- Deoxyguanosine [periplasm] + H+ [periplasm] → Deoxyguanosine [cytosol] + H+ [cytosol]. Deoxyguanosine transport in via proton symport (periplasm), encoded by WP_055987264.1.
- Deoxyinosine [periplasm] + H+ [periplasm] → Deoxyinosine [cytosol] + H+ [cytosol]. Deoxyinosine transport in via proton symport (periplasm), encoded by WP_055987264.1.
- Deoxyuridine [periplasm] + H+ [periplasm] → Deoxyuridine [cytosol] + H+ [cytosol]. Deoxyuridine transport in via proton symport (periplasm), encoded by WP_055987264.1.
- ATP [cytosol] + Coenzyme A [cytosol] + H+ [periplasm] + Pentanoate [periplasm] → AMP [cytosol] + H+ [cytosol] + Diphosphate [cytosol] + Pentanoyl-CoA [cytosol]. Fatty-acid--CoA ligase (pentanoate / valerate transport via vectoral Co-A coupling), no gene assigned.
- Formaldehyde [periplasm] ⇌ Formaldehyde [cytosol]. Formaldehyde transport via diffusion (periplasm), spontaneous (no gene).
- Iron (Fe3+) [periplasm] + GTP [cytosol] + H2O [cytosol] → Iron (Fe3+) [cytosol] + GDP [cytosol] + H+ [cytosol] + Phosphate [cytosol]. Iron (III) transport via ABC system (GTP) (periplasm), encoded by WP_055980621.1.
- ATP [cytosol] + Enterochelin [cytosol] + H2O [cytosol] → ADP [cytosol] + Enterochelin [periplasm] + H+ [cytosol] + Phosphate [cytosol]. Enterochelin transport2 via ABC system periplasm, encoded by WP_055981353.1.
- Enterochelin [cytosol] + H+ [periplasm] → Enterochelin [periplasm] + H+ [cytosol]. Enterochelin transport (secretion), encoded by WP_055985109.1.
- L-Fucose [periplasm] + H+ [periplasm] → L-Fucose [cytosol] + H+ [cytosol]. L-fucose transport via proton symport (periplasm), encoded by WP_055979787.1.
- D-Galacturonate [periplasm] + H+ [periplasm] → D-Galacturonate [cytosol] + H+ [cytosol]. D-galacturonate transport via proton symport, reversible (periplasm), encoded by WP_055982405.1.
- ATP [cytosol] + D-Galactose [periplasm] + H2O [cytosol] → ADP [cytosol] + D-Galactose [cytosol] + H+ [cytosol] + Phosphate [cytosol]. D-galactose transport via ABC system (periplasm) (EC 3.6.3.17), encoded by WP_055984094.1.
- D-Glucuronate [periplasm] + H+ [periplasm] → D-Glucuronate [cytosol] + H+ [cytosol]. D-glucuronate transport via proton symport, reversible (periplasm), encoded by WP_055982405.1.
- D-Glucose [periplasm] + H+ [periplasm] → D-Glucose [cytosol] + H+ [cytosol]. D-glucose transport in via proton symport (periplasm), no gene assigned.
- ATP [cytosol] + L-Glutamine [periplasm] + H2O [cytosol] → ADP [cytosol] + L-Glutamine [cytosol] + H+ [cytosol] + Phosphate [cytosol]. L-glutamine transport via ABC system (periplasm) (EC 3.6.3.21), encoded by WP_055981808.1 or WP_055986406.1.
- Glutarate [periplasm] + H+ [periplasm] → Glutarate [cytosol] + H+ [cytosol]. Glutarate reversible transport via symport  periplasm, encoded by WP_055983908.1.
- Glycerol [cytosol] ⇌ Glycerol [periplasm]. Glycerol transport via channel (periplasm), spontaneous (no gene).
- H2O [periplasm] ⇌ H2O [cytosol]. H2O transport via diffusion (periplasm), encoded by WP_202966702.1 (can also be spontaneous).
- Hydrogen [periplasm] ⇌ Hydrogen [cytosol]. Hydrogen transport diffusion (periplasm), spontaneous (no gene).
- H+ [periplasm] + Hexanoate (n-C6:0) [periplasm] → H+ [cytosol] + Hexanoate (n-C6:0) [cytosol]. Hexanoate transport via proton symport, reversible (periplasm), no gene assigned.
- Mercury charged 2 [periplasm] → Mercury charged 2 [cytosol]. Mercury  Hg2  transport via diffusion  periplasm to cytoplasm, no gene assigned.
- H+ [periplasm] + L-Histidine [periplasm] → H+ [cytosol] + L-Histidine [cytosol]. L-histidine reversible transport via proton symport (periplasm), encoded by WP_055983389.1.
- H+ [periplasm] + Indole [periplasm] → H+ [cytosol] + Indole [cytosol]. Indole transport via proton symport, irreversible (periplasm), encoded by WP_055984189.1 or WP_157844738.1 or (WP_055980899.1 and WP_055984189.1) or (WP_055984186.1 and WP_055984189.1) or (WP_055984186.1 and WP_157844738.1) or (WP_055980893.1 and WP_055980899.1 and WP_055984189.1).
- L-alanine-D-glutamate [periplasm] + H+ [periplasm] → L-alanine-D-glutamate [cytosol] + H+ [cytosol]. L-alanyl-D-glutamate transport in via proton symport (periplasm), encoded by WP_055982530.1.
- L-alanine-L-glutamate [periplasm] + H+ [periplasm] → L-alanine-L-glutamate [cytosol] + H+ [cytosol]. L-alanyl-L-glutamate transport in via proton symport (periplasm), encoded by WP_055982530.1.
- H+ [periplasm] + Lactose [cytosol] → H+ [cytosol] + Lactose [periplasm]. Lactose transport via proton aniport (periplasm), encoded by WP_055981755.1 or WP_055982051.1.
- H+ [periplasm] + L-Lyxose [periplasm] → H+ [cytosol] + L-Lyxose [cytosol]. L-Lyxose transport via proton symport (periplasm), encoded by WP_055980451.1.
- Methanol [periplasm] ⇌ Methanol [cytosol]. Methanol reversible transport via diffusion (periplasm), spontaneous (no gene).
- ATP [cytosol] + H2O [cytosol] + D-Methionine [periplasm] → ADP [cytosol] + H+ [cytosol] + D-Methionine [cytosol] + Phosphate [cytosol]. D-methionine transport via ABC system (periplasm), encoded by WP_055986406.1 or (WP_055980573.1 and WP_055980576.1) or (WP_055980573.1 and WP_055980579.1) or (WP_055980573.1 and WP_055980576.1 and WP_055980579.1).
- ATP [cytosol] + H2O [cytosol] + L-Methionine [periplasm] → ADP [cytosol] + H+ [cytosol] + L-Methionine [cytosol] + Phosphate [cytosol]. L-methionine transport via ABC system (periplasm), encoded by WP_055986406.1 or (WP_055980573.1 and WP_055980576.1) or (WP_055980573.1 and WP_055980579.1) or (WP_055980573.1 and WP_055980576.1 and WP_055980579.1).
- M-Xylene [periplasm] ⇌ M-Xylene [cytosol]. Passive diffusion, no gene assigned.
- NMN [periplasm] → NMN [cytosol]. NMN permease (periplasm), encoded by WP_055979931.1.
- ATP [cytosol] + H2O [cytosol] + 1,2-didodecanoyl-sn-glycerol 3-phosphate [cytosol] → ADP [cytosol] + H+ [cytosol] + 1,2-didodecanoyl-sn-glycerol 3-phosphate [periplasm] + Phosphate [cytosol]. Phosphatidate transport via ABC system (n-C12:0, periplasm), encoded by WP_055983899.1 or WP_055985226.1.
- ATP [cytosol] + H2O [cytosol] + 1,2-ditetradecanoyl-sn-glycerol 3-phosphate [cytosol] → ADP [cytosol] + H+ [cytosol] + 1,2-ditetradecanoyl-sn-glycerol 3-phosphate [periplasm] + Phosphate [cytosol]. Phosphatidate transport via ABC system (n-C14:0, periplasm), encoded by WP_055983899.1 or WP_055985226.1.
- ATP [cytosol] + H2O [cytosol] + 1,2-ditetradec-7-enoyl-sn-glycerol 3-phosphate [cytosol] → ADP [cytosol] + H+ [cytosol] + 1,2-ditetradec-7-enoyl-sn-glycerol 3-phosphate [periplasm] + Phosphate [cytosol]. Phosphatidate transport via ABC system (n-C14:1, periplasm), encoded by WP_055983899.1 or WP_055985226.1.
- ATP [cytosol] + H2O [cytosol] + 1,2-dihexadecanoyl-sn-glycerol 3-phosphate [cytosol] → ADP [cytosol] + H+ [cytosol] + 1,2-dihexadecanoyl-sn-glycerol 3-phosphate [periplasm] + Phosphate [cytosol]. Phosphatidate transport via ABC system (n-C16:0, periplasm), encoded by WP_055983899.1 or WP_055985226.1.
- ATP [cytosol] + H2O [cytosol] + 1,2-dihexadec-9-enoyl-sn-glycerol 3-phosphate [cytosol] → ADP [cytosol] + H+ [cytosol] + 1,2-dihexadec-9-enoyl-sn-glycerol 3-phosphate [periplasm] + Phosphate [cytosol]. Phosphatidate transport via ABC system (n-C16:1, periplasm), encoded by WP_055983899.1 or WP_055985226.1.
- ATP [cytosol] + H2O [cytosol] + 1,2-dioctadecanoyl-sn-glycerol 3-phosphate [cytosol] → ADP [cytosol] + H+ [cytosol] + 1,2-dioctadecanoyl-sn-glycerol 3-phosphate [periplasm] + Phosphate [cytosol]. Phosphatidate transport via ABC system (n-C18:0, periplasm), encoded by WP_055983899.1 or WP_055985226.1.
- ATP [cytosol] + H2O [cytosol] + 1,2-dioctadec-11-enoyl-sn-glycerol 3-phosphate [cytosol] → ADP [cytosol] + H+ [cytosol] + 1,2-dioctadec-11-enoyl-sn-glycerol 3-phosphate [periplasm] + Phosphate [cytosol]. Phosphatidate transport via ABC system (n-C18:1, periplasm), encoded by WP_055983899.1 or WP_055985226.1.
- ATP [cytosol] + H2O [cytosol] + Phosphatidylethanolamine (didodecanoyl, n-C12:0) [cytosol] → ADP [cytosol] + H+ [cytosol] + Phosphatidylethanolamine (didodecanoyl, n-C12:0) [periplasm] + Phosphate [cytosol]. Phosphatidylethanolamine transport via ABC system (n-C12:0, periplasm), encoded by WP_055983899.1 or WP_055985226.1.
- ATP [cytosol] + H2O [cytosol] + Phosphatidylethanolamine (ditetradec-7-enoyl, n-C14:1) [cytosol] → ADP [cytosol] + H+ [cytosol] + Phosphatidylethanolamine (ditetradec-7-enoyl, n-C14:1) [periplasm] + Phosphate [cytosol]. Phosphatidylethanolamine transport via ABC system (n-C14:1, periplasm), encoded by WP_055983899.1 or WP_055985226.1.
- ATP [cytosol] + H2O [cytosol] + Phosphatidylethanolamine (dihexadec-9enoyl, n-C16:1) [cytosol] → ADP [cytosol] + H+ [cytosol] + Phosphatidylethanolamine (dihexadec-9enoyl, n-C16:1) [periplasm] + Phosphate [cytosol]. Phosphatidylethanolamine transport via ABC system (n-C16:1, periplasm), encoded by WP_055983899.1 or WP_055985226.1.
- ATP [cytosol] + H2O [cytosol] + Phosphatidylglycerol (didodecanoyl, n-C12:0) [cytosol] → ADP [cytosol] + H+ [cytosol] + Phosphatidylglycerol (didodecanoyl, n-C12:0) [periplasm] + Phosphate [cytosol]. Phosphatidylglycerol transport via ABC system (n-C12:0, periplasm), encoded by WP_055983899.1 or WP_055985226.1.
- ATP [cytosol] + H2O [cytosol] + Phosphatidylglycerol (ditetradecanoyl, n-C14:0) [cytosol] → ADP [cytosol] + H+ [cytosol] + Phosphatidylglycerol (ditetradecanoyl, n-C14:0) [periplasm] + Phosphate [cytosol]. Phosphatidylglycerol transport via ABC system (n-C14:0, periplasm), encoded by WP_055983899.1 or WP_055985226.1.
- ATP [cytosol] + H2O [cytosol] + Phosphatidylglycerol (ditetradec-7-enoyl, n-C14:1) [cytosol] → ADP [cytosol] + H+ [cytosol] + Phosphatidylglycerol (ditetradec-7-enoyl, n-C14:1) [periplasm] + Phosphate [cytosol]. Phosphatidylglycerol transport via ABC system (n-C14:1, periplasm), encoded by WP_055983899.1 or WP_055985226.1.
- ATP [cytosol] + H2O [cytosol] + Phosphatidylglycerol (dihexadecanoyl, n-C16:0) [cytosol] → ADP [cytosol] + H+ [cytosol] + Phosphatidylglycerol (dihexadecanoyl, n-C16:0) [periplasm] + Phosphate [cytosol]. Phosphatidylglycerol transport via ABC system (n-C16:0, periplasm), encoded by WP_055983899.1 or WP_055985226.1.
- ATP [cytosol] + H2O [cytosol] + Phosphatidylglycerol (dihexadec-9-enoyl, n-C16:1) [cytosol] → ADP [cytosol] + H+ [cytosol] + Phosphatidylglycerol (dihexadec-9-enoyl, n-C16:1) [periplasm] + Phosphate [cytosol]. Phosphatidylglycerol transport via ABC system (n-C16:1, periplasm), encoded by WP_055983899.1 or WP_055985226.1.
- ATP [cytosol] + H2O [cytosol] + Phosphatidylglycerol (dioctadecanoyl, n-C18:0) [cytosol] → ADP [cytosol] + H+ [cytosol] + Phosphatidylglycerol (dioctadecanoyl, n-C18:0) [periplasm] + Phosphate [cytosol]. Phosphatidylglycerol transport via ABC system (n-C18:0, periplasm), encoded by WP_055983899.1 or WP_055985226.1.
- ATP [cytosol] + H2O [cytosol] + Phosphatidylglycerol (dioctadec-11-enoyl, n-C18:1) [cytosol] → ADP [cytosol] + H+ [cytosol] + Phosphatidylglycerol (dioctadec-11-enoyl, n-C18:1) [periplasm] + Phosphate [cytosol]. Phosphatidylglycerol transport via ABC system (n-C18:1, periplasm), encoded by WP_055983899.1 or WP_055985226.1.
- ATP [cytosol] + H2O [cytosol] + Phosphatidylglycerophosphate (didodecanoyl, n-C12:0) [cytosol] → ADP [cytosol] + H+ [cytosol] + Phosphatidylglycerophosphate (didodecanoyl, n-C12:0) [periplasm] + Phosphate [cytosol]. Phosphatidylglycerophosphate transport via ABC system (n-C12:0, periplasm), encoded by WP_055983899.1 or WP_055985226.1.
- ATP [cytosol] + H2O [cytosol] + Phosphatidylglycerophosphate (ditetradecanoyl, n-C14:0) [cytosol] → ADP [cytosol] + H+ [cytosol] + Phosphatidylglycerophosphate (ditetradecanoyl, n-C14:0) [periplasm] + Phosphate [cytosol]. Phosphatidylglycerophosphate transport via ABC system (n-C14:0, periplasm), encoded by WP_055983899.1 or WP_055985226.1.
- ATP [cytosol] + H2O [cytosol] + Phosphatidylglycerophosphate (ditetradec-7-enoyl, n-C14:1) [cytosol] → ADP [cytosol] + H+ [cytosol] + Phosphatidylglycerophosphate (ditetradec-7-enoyl, n-C14:1) [periplasm] + Phosphate [cytosol]. Phosphatidylglycerophosphate transport via ABC system (n-C14:1, periplasm), encoded by WP_055983899.1 or WP_055985226.1.
- ATP [cytosol] + H2O [cytosol] + Phosphatidylglycerophosphate (dihexadecanoyl, n-C16:0) [cytosol] → ADP [cytosol] + H+ [cytosol] + Phosphatidylglycerophosphate (dihexadecanoyl, n-C16:0) [periplasm] + Phosphate [cytosol]. Phosphatidylglycerophosphate transport via ABC system (n-C16:0, periplasm), encoded by WP_055983899.1 or WP_055985226.1.
- ATP [cytosol] + H2O [cytosol] + Phosphatidylglycerophosphate (dihexadec-9-enoyl, n-C16:1) [cytosol] → ADP [cytosol] + H+ [cytosol] + Phosphatidylglycerophosphate (dihexadec-9-enoyl, n-C16:1) [periplasm] + Phosphate [cytosol]. Phosphatidylglycerophosphate transport via ABC system (n-C16:1, periplasm), encoded by WP_055983899.1 or WP_055985226.1.
- ATP [cytosol] + H2O [cytosol] + Phosphatidylglycerophosphate (dioctadecanoyl, n-C18:0) [cytosol] → ADP [cytosol] + H+ [cytosol] + Phosphatidylglycerophosphate (dioctadecanoyl, n-C18:0) [periplasm] + Phosphate [cytosol]. Phosphatidylglycerophosphate transport via ABC system (n-C18:0, periplasm), encoded by WP_055983899.1 or WP_055985226.1.
- ATP [cytosol] + H2O [cytosol] + Phosphatidylglycerophosphate (dioctadec-11-enoyl, n-C18:1) [cytosol] → ADP [cytosol] + H+ [cytosol] + Phosphatidylglycerophosphate (dioctadec-11-enoyl, n-C18:1) [periplasm] + Phosphate [cytosol]. Phosphatidylglycerophosphate transport via ABC system (n-C18:1, periplasm), encoded by WP_055983899.1 or WP_055985226.1.
- ATP [cytosol] + H2O [cytosol] + Protoheme [periplasm] → ADP [cytosol] + H+ [cytosol] + Protoheme [cytosol] + Phosphate [cytosol]. Protoheme transport via ABC system  periplasm to cytosol, encoded by WP_055981453.1 and WP_055981456.1.
- H2O [cytosol] + Diphosphate [cytosol] → H+ [periplasm] + 2 Phosphate [cytosol]. Inorganic diphosphatase (one proton translocation) (periplasm) (EC 3.6.1.1), encoded by WP_055986884.1.
- Sodium [periplasm] + Propionate (n-C3:0) [periplasm] → Sodium [cytosol] + Propionate (n-C3:0) [cytosol]. Na+/Propionate symporter (periplasm), no gene assigned.
- ATP [cytosol] + H2O [cytosol] + L-Prolinylglycine [periplasm] → ADP [cytosol] + H+ [cytosol] + Phosphate [cytosol] + L-Prolinylglycine [cytosol]. L-Prolinylglycine (Pro-Gly) transport via ABC system (periplasm), no gene assigned.
- ATP [cytosol] + H2O [cytosol] + L-Proline [periplasm] → ADP [cytosol] + H+ [cytosol] + Phosphate [cytosol] + L-Proline [cytosol]. L-proline transport via ABC system (periplasm), encoded by WP_055981808.1.
- H+ [periplasm] + Pyruvate [periplasm] → H+ [cytosol] + Pyruvate [cytosol]. Pyruvate reversible transport via proton symport (periplasm), no gene assigned.
- P-methyltoluene [periplasm] → P-methyltoluene [cytosol]. P methyltoluene passive diffusion, no gene assigned.
- ATP [cytosol] + H2O [cytosol] + D-Ribose [periplasm] → ADP [cytosol] + H+ [cytosol] + Phosphate [cytosol] + D-Ribose [cytosol]. D-ribose transport via ABC system (periplasm) (EC 3.6.3.17), encoded by WP_055981808.1 or WP_055984094.1.
- H+ [periplasm] + L-Rhamnose [periplasm] → H+ [cytosol] + L-Rhamnose [cytosol]. L-rhamnose transport via proton symport (periplasm), encoded by WP_055980451.1.
- ATP [cytosol] + H2O [cytosol] + Salmochelin-S4 [cytosol] → ADP [cytosol] + H+ [cytosol] + Phosphate [cytosol] + Salmochelin-S4 [periplasm]. Salmochelin S4 transport via ABC system periplasm, encoded by WP_055981353.1.
- Salmochelin-SX [periplasm] ⇌ Salmochelin-SX [cytosol]. Salmochelin SX facilitated transport periplasm, no gene assigned.
- H+ [periplasm] + Shikimate [periplasm] → H+ [cytosol] + Shikimate [cytosol]. Shikimate transport in via proton symport (periplasm), encoded by WP_055979857.1.
- H+ [periplasm] + Thymidine [periplasm] → H+ [cytosol] + Thymidine [cytosol]. Thymidine transport in via proton symport (periplasm), encoded by WP_055987264.1.
- 2 4 6 Trinitrotoluene [periplasm] → 2 4 6 Trinitrotoluene [cytosol]. Trinitrotoluene transport via diffusion  periplasm to cytosol  irreversible, no gene assigned.
- H+ [periplasm] + Toluene [periplasm] → H+ [cytosol] + Toluene [cytosol]. Toluene transport in via proton symport, no gene assigned.
- H+ [periplasm] + Tetracycline [periplasm] → H+ [cytosol] + Tetracycline [cytosol]. Tetracycline transport, no gene assigned.
- H+ [periplasm] + Uridine [periplasm] → H+ [cytosol] + Uridine [cytosol]. Uridine transport in via proton symport (periplasm), encoded by WP_055987264.1.
- H+ [periplasm] + Xanthosine [periplasm] → H+ [cytosol] + Xanthosine [cytosol]. Xanthosine transport via proton symport (periplasm), encoded by WP_055987264.1.
- H+ [periplasm] + D-Xylose [periplasm] → H+ [cytosol] + D-Xylose [cytosol]. D-xylose transport in via proton symport (periplasm), encoded by WP_082504964.1.
- ATP [cytosol] + H2O [cytosol] + (2R,4S)-2-methyl-2,3,3,4-tetrahydroxytetrahydrofuran [periplasm] → ADP [cytosol] + H+ [cytosol] + (2R,4S)-2-methyl-2,3,3,4-tetrahydroxytetrahydrofuran [cytosol] + Phosphate [cytosol]. Autoinducer-2 ABC transporter, no gene assigned.
- (2R,4S)-2-methyl-2,3,3,4-tetrahydroxytetrahydrofuran [cytosol] → (2R,4S)-2-methyl-2,3,3,4-tetrahydroxytetrahydrofuran [periplasm]. Quorum signal AI-2 exporter, encoded by WP_055986432.1.
- L-Arabinose [periplasm] + ATP [cytosol] + H2O [cytosol] → ADP [cytosol] + L-Arabinose [cytosol] + H+ [cytosol] + Phosphate [cytosol]. L-arabinose transport via ABC system (periplasm) (EC 3.6.3.17), no gene assigned.
- L-Arabinose [cytosol] + H+ [periplasm] → L-Arabinose [periplasm] + H+ [cytosol]. L-arabinose transport via proton antiport (periplasm), encoded by WP_055981755.1 or WP_055982051.1.
- Cadmium [cytosol] + H+ [periplasm] + Potassium [periplasm] → Cadmium [periplasm] + H+ [cytosol] + Potassium [cytosol]. Cadmium (Cd+2) transport out via proton antiport (periplasm), encoded by WP_055980895.1 or (WP_055983800.1 and WP_082504883.1).
- Potassium [cytosol] + Ammonium [periplasm] → Potassium [periplasm] + Ammonium [cytosol]. Ammonium transport out via K+ antiport (periplasm), encoded by WP_055983250.1.
- Co2+ [cytosol] + H+ [periplasm] + Potassium [periplasm] → Co2+ [periplasm] + H+ [cytosol] + Potassium [cytosol]. Cobalt transport out via proton antiporter (periplasm), encoded by WP_055980895.1 or (WP_055983800.1 and WP_082504883.1).
- Fe2+ [cytosol] + H+ [periplasm] + Potassium [periplasm] → Fe2+ [periplasm] + H+ [cytosol] + Potassium [cytosol]. Iron(II) transport out via antiport (periplasm), encoded by WP_055980895.1 or (WP_055983800.1 and WP_082504883.1).
- Fe2+ [periplasm] + GTP [cytosol] + H2O [cytosol] → Fe2+ [cytosol] + GDP [cytosol] + H+ [cytosol] + Phosphate [cytosol]. Iron (II) transport via ABC system (GTP) (periplasm), encoded by WP_055980621.1 or WP_055984336.1.
- H+ [periplasm] + Potassium [periplasm] + Nickel [cytosol] → H+ [cytosol] + Potassium [cytosol] + Nickel [periplasm]. Nickel transport out via antiport (periplasm), encoded by WP_055980895.1 or (WP_055983800.1 and WP_082504883.1).
- H+ [periplasm] + Potassium [periplasm] + Zinc [cytosol] → H+ [cytosol] + Potassium [cytosol] + Zinc [periplasm]. Zinc transport out via antiport (periplasm), encoded by WP_055980895.1 or (WP_055983800.1 and WP_082504883.1).
- ATP [cytosol] + Choline [periplasm] + H2O [cytosol] → ADP [cytosol] + Choline [cytosol] + H+ [cytosol] + Phosphate [cytosol]. Choline transport via ABC system (periplasm), encoded by WP_055981808.1.
- Choline [cytosol] + H+ [periplasm] → Choline [periplasm] + H+ [cytosol]. Choline transport via proton antiport (periplasm), encoded by WP_055979583.1.
- ATP [cytosol] + D-Carnitine [periplasm] + H2O [cytosol] → ADP [cytosol] + D-Carnitine [cytosol] + H+ [cytosol] + Phosphate [cytosol]. D-carnitine transport via ABC system (periplasm), encoded by WP_055981808.1.
- D-Carnitine [cytosol] + L-Carnitine [periplasm] → D-Carnitine [periplasm] + L-Carnitine [cytosol]. L-carnitine/D-carnitine antiporter (periplasm), no gene assigned.
- ATP [cytosol] + L-Cysteine [periplasm] + H2O [cytosol] → ADP [cytosol] + L-Cysteine [cytosol] + H+ [cytosol] + Phosphate [cytosol]. L-cysteine uptake via ABC system (periplasm) (EC 3.6.3.21), encoded by WP_055981808.1.
- L-Cysteine [cytosol] → L-Cysteine [periplasm]. L-cysteine export via facilitated transport, encoded by WP_055980737.1 or WP_055985956.1.
- D Arabinose [periplasm] + H+ [periplasm] → D Arabinose [cytosol] + H+ [cytosol]. D-arabinose transport via proton symport (periplasm), no gene assigned.
- D Arabinose [cytosol] + H+ [periplasm] → D Arabinose [periplasm] + H+ [cytosol]. D-arabinose transport via proton antiport (periplasm), encoded by WP_055981755.1 or WP_055982051.1.
- ATP [cytosol] + Glycine betaine [periplasm] + H2O [cytosol] → ADP [cytosol] + Glycine betaine [cytosol] + H+ [cytosol] + Phosphate [cytosol]. Glycine betaine transport via ABC system (periplasm), encoded by WP_055981808.1.
- Glycine betaine [cytosol] + H+ [periplasm] → Glycine betaine [periplasm] + H+ [cytosol]. Glycine betaine transport via proton antiport (periplasm), encoded by WP_055979583.1.
- Guanosine [periplasm] + H+ [periplasm] → Guanosine [cytosol] + H+ [cytosol]. Guanosine transport in via proton symport (periplasm), encoded by WP_055987264.1.
- Guanosine [cytosol] + H+ [periplasm] → Guanosine [periplasm] + H+ [cytosol]. Guanosine transport out via proton antiport (periplasm), encoded by WP_055983098.1.
- H+ [periplasm] + Inosine [periplasm] → H+ [cytosol] + Inosine [cytosol]. Inosine transport in via proton symport (periplasm), encoded by WP_055987264.1.
- H+ [periplasm] + Inosine [cytosol] → H+ [cytosol] + Inosine [periplasm]. Inosine transport out via proton antiport (perisplasm), encoded by WP_055983098.1.
- H+ [periplasm] + Melibiose [periplasm] → H+ [cytosol] + Melibiose [cytosol]. Melibiose transport in via symport (periplasm), no gene assigned.
- H+ [periplasm] + Melibiose [cytosol] → H+ [cytosol] + Melibiose [periplasm]. Melibiose transport in via antiport (periplasm), encoded by WP_055981755.1 or WP_055982051.1.
- H+ [periplasm] + L-Phenylalanine [periplasm] → H+ [cytosol] + L-Phenylalanine [cytosol]. L-phenylalanine reversible transport via proton symport (periplasm), encoded by WP_055983389.1.
- L-Phenylalanine [cytosol] → L-Phenylalanine [periplasm]. L-phenylalanine transport out (periplasm), no gene assigned.
- ATP [cytosol] + H2O [cytosol] + Spermidine [periplasm] → ADP [cytosol] + H+ [cytosol] + Phosphate [cytosol] + Spermidine [cytosol]. Spermidine transport via ABC system (periplasm) (EC 3.6.3.31), no gene assigned.
- H+ [periplasm] + Spermidine [cytosol] → H+ [cytosol] + Spermidine [periplasm]. Spermidine transport out via proton antiport (periplasm), encoded by WP_055978734.1.
- H+ [periplasm] + L-Tryptophan [periplasm] → H+ [cytosol] + L-Tryptophan [cytosol]. L-tryptophan reversible transport via proton symport (periplasm), encoded by WP_055983389.1.
- L-Tryptophan [cytosol] → L-Tryptophan [periplasm]. L-tryptophan transport out (periplasm), no gene assigned.
- H+ [periplasm] + L-Tyrosine [periplasm] → H+ [cytosol] + L-Tyrosine [cytosol]. L-tyrosine reversible transport via proton symport (periplasm), encoded by WP_055983389.1.
- L-Tyrosine [cytosol] → L-Tyrosine [periplasm]. L-tyrosine transport out (periplasm), no gene assigned.

Subsystem: Transport, Inner Membrane